Chloroalkane and chloroalkene degradation in Blautia sp. 2789STDY5608796 & sp. 2789STDY5608848 (metagenomic species pangenome msp_1038)
Subsystem of Gut microbiome atlas model msp_1038, a genome-scale metabolic model of Blautia sp. 2789STDY5608796 & sp. 2789STDY5608848 (metagenomic species pangenome msp_1038). It holds 8 reactions.
The model file names no subsystems; reactions are grouped by the subsystem or pathway that their identifiers have in BiGG, VMH, KEGG or MetaCyc, so a group may be only a fragment of its pathway.

1. 1,2-Dichloroethane halidohydrolase (rxn03596), EC 3.8.1.5
   H2O + Dutch liquid ⇌ H+ + Cl- + 2-Chloroethanol  (cytosol)

2. trans-1,3-Dichloropropene chlorohydrolase (rxn03668), EC 3.8.1.5
   H2O + trans-1,3-Dichloropropene ⇌ H+ + Cl- + trans-3-Chloro-2-propene-1-ol  (cytosol)

3. cis-1,3-Dichloropropene chlorohydrolase (rxn03669), EC 3.8.1.5
   H2O + cis-1,3-Dichloropropene ⇌ H+ + Cl- + cis-3-Chloro-2-propene-1-ol  (cytosol)

4. cis-3-Chloro-2-propene-1-ol:NAD+ oxidoreductase (rxn14089), EC 1.1.1.1
   NAD + cis-3-Chloro-2-propene-1-ol ⇌ NADH + H+ + cis-3-Chloroallyl aldehyde  (cytosol)

5. rxn06890, EC 1.2.1.3
   H2O + cis-3-Chloroallyl aldehyde → 3 H+ + cis-3-Chloroacrylic acid  (cytosol)

6. trans-3-Chloro-2-propene-1-ol:NAD+ oxidoreductase (rxn14054), EC 1.1.1.1
   NAD + trans-3-Chloro-2-propene-1-ol ⇌ NADH + H+ + 3-Chloroallyl aldehyde  (cytosol)

7. rxn03552, EC 1.2.1.3
   H2O + 3-Chloroallyl aldehyde → 3 H+ + trans-3-Chloroacrylic acid  (cytosol)

8. Chloroacetaldehyde:NAD+ oxidoreductase (rxn03598), EC 1.2.1.3
   H2O + NAD + 2-Chloroethanal → NADH + 2 H+ + Chloroacetic acid  (cytosol)